Pathway: Other glycan degradation - Alteromonas stellipolaris LMG 21861
KEGG pathway asq00511
Organism: Alteromonas stellipolaris LMG 21861 (Prokaryotes > Bacteria > other Gammaproteobacteria > Alteromonas)
Genes are placed on KEGG's reference pathway by orthology. The organism may not use every step.
Class: Metabolism > Glycan biosynthesis and metabolism

Genes
* lacZ (AVL57_02690): beta-D-galactosidase [K01190; EC 3.2.1.23]
